One subsystem of KBase model GCF_000092205.1, a genome-scale metabolic model of Desulfurivibrio alkaliphilus AHT 2: 11 reactions and 4 genes.
The model file names no subsystems; reactions are grouped by the subsystem or pathway that their identifiers have in BiGG, VMH, KEGG or MetaCyc, so a group may be only a fragment of its pathway.

- 2-Oxoglutarate + L-Tyrosine <=> L-Glutamate + p-hydroxyphenylpyruvate in the cytosol. L-Tyrosine:2-oxoglutarate aminotransferase (EC 2.6.1.1, 2.6.1.5, 2.6.1.57), encoded by (DAAHT2_RS01820 and DAAHT2_RS00530 and DAAHT2_RS08420) or DAAHT2_RS00530 or DAAHT2_RS13535.
- SHCHC => H2O + Succinylbenzoate in the cytosol. (1R,6R)-6-hydroxy-2-succinylcyclohexa-2,4-diene-1-carboxylate hydrolyase (2-succinylbenzoate-forming) (EC 4.2.1.113), no gene assigned.
- ATP + CoA + Succinylbenzoate => PPi + AMP + H+ + Succinylbenzoyl-CoA in the cytosol. O-Succinylbenzoate:CoA ligase (AMP-forming) (EC 6.2.1.26), no gene assigned.
- Succinylbenzoyl-CoA => CoA + 1-4-Dihydroxy-2-naphthoate in the cytosol. O-Succinylbenzoyl-CoA 1,4-dihydroxy-2-naphthoate-lyase (EC 4.1.3.36), no gene assigned.
- S-Adenosyl-L-methionine + 2-Octaprenyl-6-hydroxyphenol => S-Adenosyl-homocysteine + H+ + 2-Octaprenyl-6-methoxyphenol in the cytosol. S-adenosyl-L-methionine:3-(all-trans-octaprenyl)benzene-1,2-diol 2-O-methyltransferase (EC 2.1.1.222), no gene assigned.
- Chorismate => Isochorismate in the cytosol. Chorismate hydroxymutase (EC 5.4.4.2, 5.4.99.6), no gene assigned.
- 4-Hydroxybenzoate + Farnesylfarnesylgeraniol => PPi + H+ + 3-Octaprenyl-4-hydroxybenzoate in the cytosol. all-trans-octaprenyl-diphosphate:4-hydroxybenzoate 3-octaprenyltransferase (EC 2.5.1.-, 2.5.1.39), no gene assigned.
- H+ + 3-Octaprenyl-4-hydroxybenzoate => CO2 + 2-Octaprenylphenol in the cytosol. 3-octaprenyl-4-hydroxybenzoate carboxy-lyase (EC 4.1.1.-), no gene assigned.
- S-Adenosyl-L-methionine + 2-Octaprenyl-6-methoxy-1,4-benzoquinone => S-Adenosyl-homocysteine + H+ + 2-Octaprenyl-3-methyl-6-methoxy-1,4-benzoquinone in the cytosol. rxn03397_c0 (EC 2.1.1.201), no gene assigned.
- NADPH + O2 + H+ + 2-Octaprenyl-3-methyl-6-methoxy-1,4-benzoquinone => H2O + NADP + 2-Octaprenyl-3-methyl-5-hydroxy-6-methoxy-1,4-benzoquinone in the cytosol. 2-Octaprenyl-3-methyl-6-methoxy-1,4-benzoquinone ,NADPH2:oxygen oxidoreductase (EC 1.14.13.-), no gene assigned.
- S-Adenosyl-L-methionine + 2-Octaprenyl-3-methyl-5-hydroxy-6-methoxy-1,4-benzoquinone => S-Adenosyl-homocysteine + H+ + Ubiquinone-8 in the cytosol. 3-demethylubiquinone-9 3-o-methyltransferase (EC 2.1.1.64), no gene assigned.

Genes: DAAHT2_RS01820, DAAHT2_RS00530, DAAHT2_RS08420, DAAHT2_RS13535

Subsystem: Ubiquinone and other terpenoid-quinone biosynthesis